AGORA2 Staphylococcus aureus M0539: Urea cycle
Organism: Staphylococcus aureus M0539
6 reactions and 7 genes.

1. N-acetylglutamate synthase, EC 2.3.1.1
   Acetyl-CoA + L-glutamate -> N-acetyl-L-glutamate(2-) + CoA + H+  (cytosol)
   Genes: 1158685.3.951_19_1.peg or 1158685.3.951_19_1.peg

2. Acetylornithine deacetylase, reversible, EC 3.5.1.14, 3.5.1.16
   N(2)-acetyl-L-ornithine + H2O <-> Acetate + Ornithine  (cytosol)
   Genes: 1158685.3.1680_8.peg or 1158685.3.953.peg

3. ornithine carbamoyltransferase, EC 2.1.3.3
   Carbamoyl phosphate + Ornithine <-> L-citrulline + H+ + phosphate  (cytosol)
   Genes: 1158685.3.1905_21.peg or 1158685.3.704_21.peg

4. N-acetyl-g-glutamyl-phosphate reductase, EC 1.2.1.38
   2-acetamido-5-oxopentanoate + NADP+ + phosphate <-> N-acetyl-L-gamma-glutamyl phosphate(3-) + H+ + NADPH  (cytosol)
   Genes: 1158685.3.950.peg

5. Arginase, EC 3.5.3.1
   L-arginine + H2O -> Ornithine + Urea  (cytosol)
   Genes: U1S_RS05285

6. Spermidine Synthase, EC 2.5.1.16
   S-Adenosylmethioninamine + Putrescine -> 5-Methylthioadenosine + H+ + Spermidine  (cytosol)